# Peroxisome - Shewanella sp. YLB-09
KEGG pathway shey04146
Organism: Shewanella sp. YLB-09 (Prokaryotes > Bacteria > other Gammaproteobacteria > Shewanella)
Derived from the reference map by orthology, which does not show that the pathway is active here.
Only part of this genome's gene assignments is listed here.
Class: Cellular Processes > Transport and catabolism

[Genes]
* fadD (FS418_12105): long-chain-fatty-acid---CoA ligase [K01897; EC 6.2.1.3]
* sodB (FS418_15155): superoxide dismutase, Fe-Mn family [K04564; EC 1.15.1.1]
